A KEGG organism pathway
Organism: Curtobacterium flaccumfaciens AGQB46 (Prokaryotes > Bacteria > Actinomycetota > Curtobacterium)
The steps and any description are KEGG's general ones. This genome's genes are matched to them by orthology.
Only part of this genome's gene assignments is listed here.

[Reaction sequence 1 (genes listed for only part of it)]
1) Pantothenate => D-4'-Phosphopantothenate. ATP + Pantothenate <=> ADP + D-4'-Phosphopantothenate (R03018, EC 2.7.1.33). Catalysed by type I pantothenate kinase: coaA (OE229_01330).
2) D-4'-Phosphopantothenate => (R)-4'-Phosphopantothenoyl-L-cysteine. Reaction R04230 or R04231.
3) (R)-4'-Phosphopantothenoyl-L-cysteine => Pantetheine 4'-phosphate. Reaction R03269.
4) Pantetheine 4'-phosphate <=> Dephospho-CoA. ATP + Pantetheine 4'-phosphate <=> Diphosphate + Dephospho-CoA (R03035, EC 2.7.7.3). Catalysed by pantetheine-phosphate adenylyltransferase: coaD (OE229_13385).
5) Dephospho-CoA => CoA. ATP + Dephospho-CoA <=> ADP + CoA (R00130, EC 2.7.1.24). Catalysed by dephospho-CoA kinase: coaE (OE229_12190).

[Further reactions]
* CoA + Apo-[acyl-carrier protein] => Acyl-carrier protein + Adenosine 3',5'-bisphosphate. CoA + Apo-[acyl-carrier protein] <=> Adenosine 3',5'-bisphosphate + Acyl-carrier protein (R01625, EC 2.7.8.7). Catalysed by holo-[acyl-carrier protein] synthase: OE229_01315.
* Pyruvate => (S)-2-Acetolactate. (S)-2-Acetolactate + CO2 <=> 2 Pyruvate (R00226, EC 2.2.1.6). Catalysed by acetolactate synthase I/III small subunit: ilvN (OE229_13635).
* (S)-2-Acetolactate => (R)-2,3-Dihydroxy-3-methylbutanoate. (R)-2,3-Dihydroxy-3-methylbutanoate + NADP+ <=> (S)-2-Acetolactate + NADPH + H+ (R04439, EC 1.1.1.86). Catalysed by ketol-acid reductoisomerase: ilvC (OE229_13630).
* (R)-2,3-Dihydroxy-3-methylbutanoate => 3-Methyl-2-oxobutanoic acid. (R)-2,3-Dihydroxy-3-methylbutanoate <=> 3-Methyl-2-oxobutanoic acid + H2O (R04441, EC 4.2.1.9). Catalysed by dihydroxy-acid dehydratase: ilvD (OE229_13645).
* Pantetheine => Pantetheine 4'-phosphate. ATP + Pantetheine <=> ADP + Pantetheine 4'-phosphate (R02971, EC 2.7.1.33). Catalysed by type I pantothenate kinase: coaA.
* N-((R)-Pantothenoyl)-L-cysteine => (R)-4'-Phosphopantothenoyl-L-cysteine. ATP + N-((R)-Pantothenoyl)-L-cysteine <=> ADP + (R)-4'-Phosphopantothenoyl-L-cysteine (R04391, EC 2.7.1.33). Catalysed by type I pantothenate kinase: coaA.

This pathway is Pantothenate and CoA biosynthesis - Curtobacterium flaccumfaciens AGQB46.
KEGG pathway cpoi00770
Class: Metabolism > Metabolism of cofactors and vitamins

[Modules complete in this genome]
* Valine/isoleucine biosynthesis, pyruvate => valine / 2-oxobutanoate => isoleucine (M00019)
* Coenzyme A biosynthesis, pantothenate => CoA (M00120)
